One subsystem of AGORA 1.03 Lactobacillus iners DSM 13335, a genome-scale metabolic model of Lactobacillus iners DSM 13335: 9 reactions and 7 genes.

reaction | equation | compartment | EC | gene rule | PMID
6-phospho-beta-galactosidase | H2O + Lactose 6-phosphate <=> 6-Phospho-D-galactose + D-glucose | cytosol | - | - | -
galactose-6-phosphate isomerase | 6-Phospho-D-galactose <=> D-Tagatose 6-phosphate | cytosol | - | g.2008.peg.531 or g.2008.peg.1094 | -
6-phospho-beta-galactosidase | H2O + Lactose 6-phosphate => 6-Phospho-D-galactose + beta D-glucose | cytosol | - | g.2008.peg.179 | -
2-dehydro-3-deoxy-6-phosphogalactonate aldolase | 2-Dehydro-3-deoxy-D-galactonate 6-phosphate <=> Glyceraldehyde 3-phosphate + pyruvate | cytosol | 4.1.2.21, 4.1.2.55 | g.2008.peg.338 | -
Tagatose-bisphosphate aldolase | D-Tagatose 1,6-biphosphate <=> Dihydroxyacetone phosphate + Glyceraldehyde 3-phosphate | cytosol | 4.1.2.40 | g.2008.peg.471 | -
Galactokinase | ATP + D-Galactose => ADP + (2R,3R,4S,5R,6R)-3,4,5-trihydroxy-6-(hydroxymethyl)oxan-2-yl phosphate + H+ | cytosol | - | - | -
UDPglucose-Hexose-1-Phosphate Uridylyltransferase | (2R,3R,4S,5R,6R)-3,4,5-trihydroxy-6-(hydroxymethyl)oxan-2-yl phosphate + UDPglucose <=> D-Glucose 1-phosphate + UDP-D-galactose(2-) | cytosol | 2.7.7.12 | - | -
UTP-Glucose-1-Phosphate Uridylyltransferase | D-Glucose 1-phosphate + H+ + UTP <=> Diphosphate + UDPglucose | cytosol | - | g.2008.peg.1046 | -
UDPglucose 4-Epimerase | UDPglucose <=> UDP-D-galactose(2-) | cytosol | 5.1.3.2 | g.2008.peg.942 | -

Subsystem: Galactose metabolism